A KEGG organism pathway
Organism: Sphingobacterium sp. CZ-2 (Prokaryotes > Bacteria > Bacteroidota > Sphingobacterium)
Genes are placed on KEGG's reference pathway by orthology. The organism may not use every step.

Interactions and regulation (reference wiring, genes placed by orthology):
Orthophosphate is linked to the complex of pstB/E3D81_03645 [pstB] + pstA/E3D81_03650 [pstA] + pstC + E3D81_03660 [pstS]/E3D81_11930 [pstS] (relation type not given).
Molybdate is linked to E3D81_02205 [modF] (relation type not given).
Lipoprotein is linked to the complex of E3D81_02355 [lolD] + E3D81_04880 [lolC_E_F]/E3D81_16490 [lolC_E_F] (relation type not given).
Lipopolysaccharide is linked to the complex of lptB/E3D81_10580 [lptB] + E3D81_08465 [lptG] + E3D81_09795 [lptF] (relation type not given).
Heme is linked to the complex of E3D81_01685 [ccmB] + E3D81_01680 [ccmC] (relation type not given).
Phospholipid is linked to the complex of E3D81_09640 [mlaF]/E3D81_10725 [mlaF] + E3D81_09635 [mlaE]/E3D81_10720 [mlaE] + E3D81_07875 [mlaD]/E3D81_10730 [mlaD] (relation type not given).

Genes:
E3D81_02205: ATP-binding cassette domain-containing protein [K05776]
E3D81_07875: MCE family protein [K02067]
E3D81_10730: MCE family protein [K02067]
E3D81_09635: ABC transporter permease [K02066]
E3D81_10720: ABC transporter permease [K02066]
E3D81_09640: ATP-binding cassette domain-containing protein [K02065]
E3D81_10725: ATP-binding cassette domain-containing protein [K02065]
E3D81_03660: PstS family phosphate ABC transporter substrate-binding protein [K02040]
E3D81_11930: phosphate ABC transporter substrate-binding protein [K02040]
pstC (E3D81_03655): phosphate ABC transporter permease subunit PstC [K02037]
pstC (E3D81_11935): phosphate ABC transporter permease subunit PstC [K02037]
E3D81_03650: ABC transporter permease subunit [K02038]
pstA (E3D81_11940): phosphate ABC transporter permease PstA [K02038]
E3D81_03645: phosphate ABC transporter ATP-binding protein [K02036; EC 7.3.2.1]
pstB (E3D81_11945): phosphate ABC transporter ATP-binding protein [K02036; EC 7.3.2.1]
E3D81_04880: ABC transporter permease [K09808]
E3D81_16490: ABC transporter permease [K09808]
E3D81_02355: ABC transporter ATP-binding protein [K09810; EC 7.6.2.-]
E3D81_01680: ABC transporter permease [K02195]
E3D81_01685: ABC transporter permease [K02194]
E3D81_09795: YjgP/YjgQ family permease [K07091]
E3D81_08465: YjgP/YjgQ family permease [K11720]
lptB (E3D81_08610): LPS export ABC transporter ATP-binding protein [K06861; EC 7.5.2.5]
E3D81_10580: ATP-binding cassette domain-containing protein [K06861; EC 7.5.2.5]
E3D81_16680: ABC transporter permease [K19341]
E3D81_16685: ABC transporter ATP-binding protein [K19340]
E3D81_03835: FtsX-like permease family protein [K09811]
E3D81_03605: ATP-binding cassette domain-containing protein [K09812]
E3D81_13165: ABC transporter ATP-binding protein [K11085; EC 7.5.2.6]
E3D81_06900: ABC transporter ATP-binding protein [K18889]
E3D81_00865: ABC transporter ATP-binding protein [K18890]

Compounds on the reference map, across all species:
Orthophosphate; L-Glutamate; D-Glucose; Heme; Manganese; Glycine; Zinc cation; L-Alanine; L-Lysine; L-Aspartate; Glutathione; Sulfate; L-Arginine; L-Glutamine; L-Serine; Copper; L-Ornithine; L-Phenylalanine; Urea; Nitrite; Sucrose; sn-Glycerol 3-phosphate; D-Fructose; Oligopeptide; Dipeptide; Choline; Glycerol; Biotin; D-Ribose; L-Leucine; Putrescine; L-Histidine; myo-Inositol; N-Acetyl-D-glucosamine; L-Proline; L-Amino acid; D-Mannose; Cobalt ion; D-Xylose; L-Valine; Cellobiose; L-Threonine; Maltose; Adenosine; Lactose; Nitrate; Taurine; Riboflavin; L-Arabinose; HCO3-; Nickel; Inosine; Uridine; Spermidine; Thiosulfate; Deoxyguanosine; D-Galacturonate; Lipopolysaccharide; Thiamine; Xylitol; Guanosine; Mannitol; L-Isoleucine; 5-Aminolevulinate; Pectate; Cytidine; Carnitine; L-Cystine; Raffinose; Erythritol; Deoxyuridine; Deoxyadenosine; Betaine; D-Sorbitol; D-Methionine; Phospholipid; Deoxycytidine; Choline sulfate; Cyclomaltodextrin; alpha,alpha-Trehalose; Orthophosphoric monoester; Hydroxyproline; Inositol 1-phosphate; 4-Trimethylammoniobutanoate; 4-Amino-5-hydroxymethyl-2-methylpyrimidine; Sodium cation; Cyanate; D-Allose; Phthalate; Xylobiose; Bacitracin; Chitobiose; Nopaline; D-Rhamnose; Xanthosine; Lipoprotein; Maltotriose; Maltodextrin; Oleandomycin; Isomaltotriose; Digalacturonate; 2-Aminoethylphosphonate; Galactose oligosaccharide; Methyl beta-D-galactoside; (E)-4-(Trimethylammonio)but-2-enoate; Octopine; Ciprofloxacin; Melibiose; Deoxyinosine; Vitamin B12; Fe(III)hydroxamate; Fe(III)dicitrate; Fe-enterobactin; Molybdate; Norfloxacin; Capsular polysaccharide; Lipo-oligosaccharide; Teichoic acid; Hemine; Sparfloxacin; Moxifloxacin; Polymyxin B; Colistin sulfate; Fe2+; Fe3+; Alkanesulfonate; Coelichelin; AI-2; Mannopine; Nickel(2+); N-Formyl-4-amino-5-aminomethyl-2-methylpyrimidine; alpha-1,5-L-Arabinobiose; alpha-1,5-L-Arabinotriose; alpha-1,5-L-Arabinotetraose; Aldotetraouronic acid; Tungstate; D-Galactofuranose; S-Methyl-L-cysteine; Maltotetraose

This pathway is ABC transporters - Sphingobacterium sp. CZ-2.
KEGG pathway sphz02010
Class: Environmental Information Processing > Membrane transport

The ATP-binding cassette (ABC) transporters form one of the largest known protein families, and are widespread in bacteria, archaea, and eukaryotes. They couple ATP hydrolysis to active transport of a wide variety of substrates such as ions, sugars, lipids, sterols, peptides, proteins, and drugs. The structure of a prokaryotic ABC transporter usually consists of three components; typically two integral membrane proteins each having six transmembrane segments, two peripheral proteins that bind and hydrolyze ATP, and a periplasmic (or lipoprotein) substrate-binding protein. Many of the genes for the three components form operons as in fact observed in many bacterial and archaeal genomes. On the other hand, in a typical eukaryotic ABC transporter, the membrane spanning protein and the ATP-binding protein are fused, forming a multi-domain protein with the membrane-spanning domain (MSD) and the nucleotide-binding domain (NBD).
